A KEGG organism pathway
Organism: Cellvibrio sp. PSBB023 (Prokaryotes > Bacteria > other Gammaproteobacteria > Cellvibrio)
Genes are placed on KEGG's reference pathway by orthology. The organism may not use every step.

Reaction sequence 1
1) Phosphoenolpyruvate + D-Erythrose 4-phosphate => 2-Dehydro-3-deoxy-D-arabino-heptonate 7-phosphate. Phosphoenolpyruvate + D-Erythrose 4-phosphate + H2O <=> 2-Dehydro-3-deoxy-D-arabino-heptonate 7-phosphate + Orthophosphate (R01826, EC 2.5.1.54). Catalysed by 3-deoxy-7-phosphoheptulonate synthase: B0D95_06520.
2) 2-Dehydro-3-deoxy-D-arabino-heptonate 7-phosphate => 3-Dehydroquinate. 2-Dehydro-3-deoxy-D-arabino-heptonate 7-phosphate <=> 3-Dehydroquinate + Orthophosphate (R03083, EC 4.2.3.4). Catalysed by 3-dehydroquinate synthase: B0D95_11945, aroB (B0D95_19650).
3) 3-Dehydroquinate <=> 3-Dehydroshikimate. 3-Dehydroquinate <=> 3-Dehydroshikimate + H2O (R03084, EC 4.2.1.10). Catalysed by 3-dehydroquinate dehydratase II: B0D95_01355.
4) 3-Dehydroshikimate <=> Shikimate. Shikimate + NADP+ <=> 3-Dehydroshikimate + NADPH + H+ (R02413, EC 1.1.1.25). Catalysed by shikimate dehydrogenase: B0D95_13600.
5) Shikimate => Shikimate 3-phosphate. ATP + Shikimate <=> ADP + Shikimate 3-phosphate (R02412, EC 2.7.1.71). Catalysed by shikimate kinase: B0D95_02940, B0D95_11950.
6) Shikimate 3-phosphate <=> 5-O-(1-Carboxyvinyl)-3-phosphoshikimate. Phosphoenolpyruvate + Shikimate 3-phosphate <=> Orthophosphate + 5-O-(1-Carboxyvinyl)-3-phosphoshikimate (R03460, EC 2.5.1.19). Catalysed by 3-phosphoshikimate 1-carboxyvinyltransferase: B0D95_18595, B0D95_18745.
7) 5-O-(1-Carboxyvinyl)-3-phosphoshikimate => Chorismate. 5-O-(1-Carboxyvinyl)-3-phosphoshikimate <=> Chorismate + Orthophosphate (R01714, EC 4.2.3.5). Catalysed by chorismate synthase: B0D95_04750.

Reaction sequence 2
1) Chorismate => Anthranilate. Chorismate + Ammonia <=> Anthranilate + Pyruvate + H2O (R00985, EC 4.1.3.27). Catalysed by anthranilate synthase component I: B0D95_08780; anthranilate synthase component II: B0D95_08775. Alternatively: Chorismate + L-Glutamine <=> Anthranilate + Pyruvate + L-Glutamate (R00986, EC 4.1.3.27). Catalysed by anthranilate synthase component I: B0D95_08780; anthranilate synthase component II: B0D95_08775.
2) Anthranilate <=> N-(5-Phospho-D-ribosyl)anthranilate. N-(5-Phospho-D-ribosyl)anthranilate + Diphosphate <=> Anthranilate + 5-Phospho-alpha-D-ribose 1-diphosphate (R01073, EC 2.4.2.18). Catalysed by anthranilate phosphoribosyltransferase: B0D95_08770.
3) N-(5-Phospho-D-ribosyl)anthranilate <=> 1-(2-Carboxyphenylamino)-1-deoxy-D-ribulose 5-phosphate (R03509, EC 5.3.1.24). Catalysed by phosphoribosylanthranilate isomerase: B0D95_06465.
4) 1-(2-Carboxyphenylamino)-1-deoxy-D-ribulose 5-phosphate <=> Indoleglycerol phosphate. 1-(2-Carboxyphenylamino)-1-deoxy-D-ribulose 5-phosphate <=> Indoleglycerol phosphate + CO2 + H2O (R03508, EC 4.1.1.48). Catalysed by indole-3-glycerol phosphate synthase: trpC (B0D95_08765).
5) Indoleglycerol phosphate <=> L-Tryptophan. L-Serine + Indoleglycerol phosphate <=> L-Tryptophan + D-Glyceraldehyde 3-phosphate + H2O (R02722, EC 4.2.1.20). Catalysed by tryptophan synthase alpha chain: B0D95_06455; tryptophan synthase beta chain: B0D95_06460.

Further reactions
  Chorismate <=> Prephenate (R01715, EC 5.4.99.5). Catalysed by chorismate mutase / prephenate dehydratase: B0D95_04220.
  Prephenate => Phenylpyruvate. Prephenate <=> Phenylpyruvate + H2O + CO2 (R01373, EC 4.2.1.51). Catalysed by chorismate mutase / prephenate dehydratase: B0D95_04220.
  Phenylpyruvate <=> L-Phenylalanine. L-Phenylalanine + 2-Oxoglutarate <=> Phenylpyruvate + L-Glutamate (R00694, EC 2.6.1.1, 2.6.1.9). Catalysed by aspartate aminotransferase: B0D95_00765; histidinol-phosphate aminotransferase: B0D95_00715.
  3-(4-Hydroxyphenyl)pyruvate <=> L-Tyrosine. L-Tyrosine + 2-Oxoglutarate <=> 3-(4-Hydroxyphenyl)pyruvate + L-Glutamate (R00734, EC 2.6.1.1, 2.6.1.9). Catalysed by aspartate aminotransferase: B0D95_00765; histidinol-phosphate aminotransferase: B0D95_00715.
  L-Arogenate => L-Phenylalanine. L-Arogenate <=> L-Phenylalanine + H2O + CO2 (R00691, EC 4.2.1.51). Catalysed by chorismate mutase / prephenate dehydratase: B0D95_04220.
  Chorismate => 3-Hydroxybenzoate. Chorismate <=> 3-Hydroxybenzoate + Pyruvate (R10597, EC 4.1.3.45). Catalysed by chorismate lyase / 3-hydroxybenzoate synthase: B0D95_12335.
  Indoleglycerol phosphate <=> Indole. Indoleglycerol phosphate <=> Indole + D-Glyceraldehyde 3-phosphate (R02340, EC 4.2.1.20). Catalysed by tryptophan synthase alpha chain: B0D95_06455; tryptophan synthase beta chain: B0D95_06460.
  Indole => L-Tryptophan. L-Serine + Indole <=> L-Tryptophan + H2O (R00674, EC 4.2.1.20). Catalysed by tryptophan synthase alpha chain: B0D95_06455; tryptophan synthase beta chain: B0D95_06460.

Compounds on the reference map, across all species
Phosphoenolpyruvate; L-Tryptophan; L-Phenylalanine; L-Tyrosine; Anthranilate; 5-Phospho-alpha-D-ribose 1-diphosphate; Phenylpyruvate; 3,4-Dihydroxybenzoate; Chorismate; Prephenate; D-Erythrose 4-phosphate; Quinate; D-Fructose 1,6-bisphosphate; L-Aspartate 4-semialdehyde; Indole; Shikimate; 3-Hydroxybenzoate; L-Arogenate; 3-Dehydroquinate; D-Fructose 1-phosphate; 3-(4-Hydroxyphenyl)pyruvate; 5-O-(1-Carboxyvinyl)-3-phosphoshikimate; 1-(2-Carboxyphenylamino)-1-deoxy-D-ribulose 5-phosphate; 3-Dehydroshikimate; Shikimate 3-phosphate; Indoleglycerol phosphate; N-(5-Phospho-D-ribosyl)anthranilate; 2-Dehydro-3-deoxy-D-arabino-heptonate 7-phosphate; 6-Deoxy-5-ketofructose 1-phosphate; 2-Amino-3,7-dideoxy-D-threo-hept-6-ulosonic acid; L-Homophenylalanine; 2-Oxo-4-phenylbutyric acid; 2-Benzylmalic acid; 3-Benzylmalic acid; (4R,5R)-4,5-Dihydroxycyclohexa-1(6),2-diene-1-carboxylate

Name of this pathway: Phenylalanine, tyrosine and tryptophan biosynthesis - Cellvibrio sp. PSBB023
KEGG pathway ceb00400
Class: Metabolism > Amino acid metabolism

Modules complete in this genome
  Shikimate pathway, phosphoenolpyruvate + erythrose-4P => chorismate (M00022)
  Tryptophan biosynthesis, chorismate => tryptophan (M00023)

Related pathways
  Glycolysis / Gluconeogenesis; Pentose phosphate pathway; Ubiquinone and other terpenoid-quinone biosynthesis; Tyrosine metabolism; Phenylalanine metabolism; Benzoate degradation; Tryptophan metabolism; Folate biosynthesis; Biosynthesis of siderophore group nonribosomal peptides
